One subsystem of Generated by homology with MetaCyc database (JunGeng/Microbiota-D3), a genome-scale metabolic model of Streptococcus mutans UA159: 5 reactions and 5 genes.

reaction | equation | compartment | EC | gene rule | PMID
glycerol-3-phosphate dehydrogenase | glycerone phosphate + NADH-P-OR-NOP + H+ -> sn-glycerol 3-phosphate + NAD(P)+ | system | 1.1.1.94 | NP_720777.1 | -
acyl phosphate:glycerol-3-phosphate acyltransferase | Acyl-Phosphates + sn-glycerol 3-phosphate -> ACYL-SN-GLYCEROL-3P + phosphate | system | - | NP_721591.1 | -
1-acylglycerol-3-phosphate acyltransferase;lysophosphatidate acyltransferase;acyl-[acp]:1-acyl-sn-glycerol-3-phosphate 2-O-acyltransferase;1-acyl-sn-gylcerol-3-phosphate acyl transferase | Acyl-[acyl-carrier protein] + ACYL-SN-GLYCEROL-3P -> Acyl carrier protein + 1-acyl-2-hexadecenoyl-sn-glycero-3-phosphate | system | 2.3.1.51 | NP_721052.1 | -
phosphate acyltransferase | Acyl-[acyl-carrier protein] + phosphate <-> Acyl carrier protein + Acyl-Phosphates | system | - | NP_720509.1 | -
phosphatidate cytidylyltransferase;CTP:phosphatidate cytidyltransferase;CDP-diacylglycerol synthase | CTP + 1-acyl-2-hexadecenoyl-sn-glycero-3-phosphate + H+ -> CDP-DAG + diphosphate | system | 2.7.7.41 | NP_722106.1 | -

Genes: NP_720777.1, NP_722106.1, NP_721591.1, NP_720509.1, NP_721052.1

Subsystem: CDP-diacylglycerol biosynthesis III